One subsystem of iCW773 (xueliang20/MPECMM), a genome-scale metabolic model of Corynebacterium glutamicum ATCC 13032: 13 reactions.

- 0.004 Myristoyl-ACP (n-C14:0ACP) + 0.438 Palmitoyl-ACP (n-C16:0ACP) + 0.004 cis-hexadec-9-enoyl-[acyl-carrier protein] (n-C16:1) + 0.01 Octadecanoyl-ACP (n-C18:0ACP) + 0.544 cis-octadec-11-enoyl-[acyl-carrier protein] (n-C18:1) + Glycerol 3-phosphate → acyl carrier protein + 1ag3p-SC in the cytosol. AGPSC, no gene assigned.
- 0.004 Myristoyl-ACP (n-C14:0ACP) + 0.438 Palmitoyl-ACP (n-C16:0ACP) + 0.004 cis-hexadec-9-enoyl-[acyl-carrier protein] (n-C16:1) + 0.01 Octadecanoyl-ACP (n-C18:0ACP) + 0.544 cis-octadec-11-enoyl-[acyl-carrier protein] (n-C18:1) + 1ag3p-SC → acyl carrier protein + phosphatidate in the cytosol. PA, no gene assigned.
- 1.0585 apg + 0.03083 phosphatidate + 0.0065396 Cardiolipin + 0.039238 pit + 0.060725 pim → phosph in the cytosol. PHOSPHOLIPID_Ass, no gene assigned.
- 0.71115 UDPgalactose + 6.6402 udpara → 7.3514 UDP + arabino in the cytosol. ARABINOGALACTAN_Ass, no gene assigned.
- ATP + H2O → H+ + ADP + Phosphate in the cytosol. ATP maintenance requirement (EC 3.6.1.15, 3.6.1.3, 3.6.1.5), no gene assigned.
- 4.4671 ATP + 1.2103 H2O + 0.75257 dAMP + 0.87632 dCMP + 0.87632 dGMP + 0.75257 dTMP → 4.4671 H+ + 4.4671 AMP + 4.4671 Diphosphate + DNA in the cytosol. DNA, no gene assigned.
- 0.007 Myristoyl-ACP (n-C14:0ACP) + 0.014 cis-tetradec-7-enoyl-[acyl-carrier protein] (n-C14:1) + 0.437 Palmitoyl-ACP (n-C16:0ACP) + 0.012 cis-hexadec-9-enoyl-[acyl-carrier protein] (n-C16:1) + 0.009 Octadecanoyl-ACP (n-C18:0ACP) + 0.521 cis-octadec-11-enoyl-[acyl-carrier protein] (n-C18:1) → acyl carrier protein + freemyco in the cytosol. FREEMYCOLICACID_Ass, no gene assigned.
- 0.071339 tmcm + 0.044346 tdcm + 3.5911 freemyco → mycoli in the cytosol. MYCOLICACID_Ass, no gene assigned.
- 0.54282 Calcium + 0.70023 Fe2+ + 0.81422 Fe3+ + 20.3556 potassium + 0.90469 magnesium + 0.072104 Mn2+ + 0.073913 Cu2+ + 0.45235 Sulfate + 0.002624 Co2+ + 0.035554 Zinc + 0.033655 nickel + 0.54282 Chloride → ions in the cytosol. IONS, no gene assigned.
- 2.2426 ATP + 2.2426 H2O + 0.89721 D-Alanyl-D-alanine + 0.48358 D-Glucose + 0.48358 UDP-N-acetyl-D-glucosamine + 0.48358 Glycine + 0.48358 UDP-N-acetylmuramate + 0.48358 UDP-N-acetylmuramoyl-L-alanyl-D-gamma-glutamyl-meso-2,6-diaminopimelate → 2.2426 H+ + 2.2426 ADP + 2.2426 Phosphate + 0.49233 L-Alanine + 0.48358 UMP + 0.48358 UDP + peptid in the cytosol. PEPTIDOGLYCAN_Ass, no gene assigned.
- 40.0656 ATP + 30.7601 H2O + 1.3527 L-Alanine + 0.39281 L-Asparagine + 0.39281 L-Aspartate + 1.1139 L-Glutamate + 0.38519 L-Arginine + 0.055899 L-Tryptophan + 0.15347 L-Methionine + 0.71347 L-Leucine + 0.69314 L-Glutamine + 0.498 L-Serine + 0.089437 L-Cysteine + 0.71651 Glycine + 0.13619 L-Histidine + 0.38316 L-Isoleucine + 0.55492 L-Valine + 0.37909 L-Lysine + 0.32319 L-Proline + 0.26018 L-Phenylalanine + 0.15753 L-Tyrosine + 0.5539 L-Threonine → 40.0656 H+ + 40.0656 ADP + 40.0656 Phosphate + protein in the cytosol. PROTEIN, no gene assigned.
- 1.9309 ATP + 0.6972 CTP + 1.0161 GTP + 0.7062 UTP → 1.243 H+ + 1.243 ADP + 1.8644 H2O + 3.1074 Diphosphate + RNA c in the cytosol. RNA, no gene assigned.
- 0.12386 Acetyl-CoA + 0.013872 Malonyl-CoA + 0.074314 Coenzyme A + 0.79269 Nicotinamide adenine dinucleotide + 0.019817 Nicotinamide adenine dinucleotide - reduced + 0.049543 Nicotinamide adenine dinucleotide phosphate + 0.14863 Nicotinamide adenine dinucleotide phosphate - reduced + 0.099086 chorismate + 0.099086 S-Adenosyl-L-methionine + 0.000887 Biotin + 0.043598 Succinyl-CoA + 0.024558 Undecaprenyl diphosphate + 0.099086 Pyridoxal 5'-phosphate → soluble-pool in the cytosol. SOL_POOL, no gene assigned.

Subsystem: Unassigned Reaction